KBase model GCF_000021645.1: Pentose phosphate pathway
Organism: Dictyoglomus turgidum DSM 6724
14 reactions and 13 genes.
The model file names no subsystems; reactions are grouped by the subsystem or pathway that their identifiers have in BiGG, VMH, KEGG or MetaCyc, so a group may be only a fragment of its pathway.

- ATP + 2-keto-3-deoxygluconate <=> ADP + H+ + 2-Keto-3-deoxy-6-phosphogluconate in the cytosol. ATP:2-dehydro-3-deoxy-D-gluconate 6-phosphotransferase (EC 2.7.1.178, 2.7.1.45), encoded by Dtur_0442.
- 2-Keto-3-deoxy-6-phosphogluconate <=> Pyruvate + Glyceraldehyde3-phosphate in the cytosol. 2-dehydro-3-deoxy-D-gluconate-6-phosphate D-glyceraldehyde-3-phosphate-lyase (EC 4.1.2.-, 4.1.2.14), encoded by Dtur_0647.
- Glyceraldehyde3-phosphate + Sedoheptulose7-phosphate <=> D-fructose-6-phosphate + D-Erythrose4-phosphate in the cytosol. sedoheptulose-7-phosphate:D-glyceraldehyde-3-phosphate glyceronetransferase (EC 2.2.1.2), encoded by Dtur_0485.
- deoxyribose-5-phosphate <=> Acetaldehyde + Glyceraldehyde3-phosphate in the cytosol. 2-deoxy-D-ribose-5-phosphate acetaldehyde-lyase (D-glyceraldehyde-3-phosphate-forming) (EC 4.1.2.4), encoded by Dtur_1322.
- Glyceraldehyde3-phosphate + Sedoheptulose7-phosphate <=> ribose-5-phosphate + D-Xylulose5-phosphate in the cytosol. Sedoheptulose-7-phosphate:D-glyceraldehyde-3-phosphate glycolaldehyde transferase (EC 2.2.1.1), encoded by Dtur_0183.
- ribose-5-phosphate <=> D-Ribulose5-phosphate in the cytosol. D-ribose-5-phosphate aldose-ketose-isomerase (EC 5.3.1.6), encoded by Dtur_0809.
- D-Ribulose5-phosphate <=> D-Xylulose5-phosphate in the cytosol. D-Ribulose-5-phosphate 3-epimerase (EC 5.1.3.1), encoded by Dtur_1434.
- Phosphate + D-Xylulose5-phosphate => H2O + Glyceraldehyde3-phosphate + Acetylphosphate in the cytosol. D-Xylulose 5-phosphate D-glyceraldehyde-3-phosphate-lyase (adding phosphate; acetyl-phosphate-forming) (EC 4.1.2.22, 4.1.2.9), encoded by Dtur_0362.
- ATP + ribose-5-phosphate <=> AMP + H+ + PRPP in the cytosol. ATP:D-ribose-5-phosphate diphosphotransferase (EC 2.7.6.1), encoded by Dtur_0783.
- Ribose 1-phosphate <=> ribose-5-phosphate in the cytosol. D-Ribose 1,5-phosphomutase (EC 5.4.2.2, 5.4.2.7), encoded by Dtur_1472.
- deoxyribose-1-phosphate <=> deoxyribose-5-phosphate in the cytosol. 2-Deoxy-D-ribose 1-phosphate 1,5-phosphomutase (EC 5.4.2.7), encoded by Dtur_1472.
- ATP + GLCN <=> ADP + H+ + 6-Phospho-D-gluconate in the cytosol. ATP:D-Gluconate 6-phosphotransferase (EC 2.7.1.12), encoded by Dtur_0196.
- NADP + 6-Phospho-D-gluconate => NADPH + CO2 + D-Ribulose5-phosphate in the cytosol. 6-Phospho-D-gluconate:NADP+ 2-oxidoreductase (decarboxylating) (EC 1.1.1.351, 1.1.1.44), encoded by Dtur_0197.
- NADP + beta-D-Glucose 6-phosphate <=> NADPH + H+ + 6-phospho-D-glucono-1-5-lactone in the cytosol. beta-D-Glucose-6-phosphate:NADP+ 1-oxoreductase (EC 1.1.1.49), encoded by Dtur_0054.